glycolysis II (from fructose 6-phosphate) in an organism or community that the file does not name
Subsystem of output_pathwaytools_HS (PaulineGHG/aucomana), a genome-scale metabolic model of an organism or community that the file does not name. It holds 11 reactions and 19 genes.

1. phosphopyruvate hydratase
   2-phospho-D-glycerate <-> H2O + phosphoenolpyruvate  (cytosol)
   Genes: EcHS_A2923

2. pyruvate kinase I
   H+ + phosphoenolpyruvate + ADP -> pyruvate + ATP  (cytosol)
   Genes: (EcHS_A1947) or (EcHS_A1757)

3. phosphoenolpyruvate synthase
   H2O + ATP + pyruvate <-> 2 H+ + phosphate + phosphoenolpyruvate + AMP  (cytosol)
   Genes: EcHS_A1781

4. 2,3-bisphosphoglycerate-dependent phosphoglycerate mutase
   2-phospho-D-glycerate <-> 3-phospho-D-glycerate  (cytosol)
   Genes: (EcHS_A3824) or (EcHS_A0809)

5. phosphoglycerate kinase
   3-phospho-D-glycerate + ATP <-> 3-phospho-D-glyceroyl phosphate + ADP  (cytosol)
   Genes: EcHS_A3084

6. glyceraldehyde-3-phosphate dehydrogenase (phosphorylating)
   D-glyceraldehyde 3-phosphate + phosphate + NAD+ <-> 3-phospho-D-glyceroyl phosphate + NADH + H+  (cytosol)
   Genes: (EcHS_A1499) or (EcHS_A1864)

7. 2,3-bisphosphoglycerate-dependent phosphoglycerate mutase
   2-phospho-D-glycerate <-> 3-phospho-D-glycerate  (cytosol)
   Genes: (EcHS_A3824) or (EcHS_A0809)

8. 6-phosphofructokinase
   ATP + β-D-fructofuranose 6-phosphate -> H+ + ADP + β-D-fructose 1,6-bisphosphate  (cytosol)
   Genes: (EcHS_A4146) or (EcHS_A1804)

9. fructose-bisphosphate aldolase, class II family
   β-D-fructose 1,6-bisphosphate <-> glycerone phosphate + D-glyceraldehyde 3-phosphate  (cytosol)
   Genes: (EcHS_A3083) or (EcHS_A2233) or (EcHS_A1857)

10. triosephosphate isomerase
   D-glyceraldehyde 3-phosphate <-> glycerone phosphate  (cytosol)
   Genes: EcHS_A4150

11. fructose-1,6-bisphosphatase
   β-D-fructose 1,6-bisphosphate + H2O -> phosphate + β-D-fructofuranose 6-phosphate  (cytosol)
   Genes: (EcHS_A3088) or (EcHS_A0820) or (EcHS_A4485) or (EcHS_A4156)